# Homologous recombination - Alteromonas mediterranea UM7
KEGG pathway amai03440
Organism: Alteromonas mediterranea UM7 (Prokaryotes > Bacteria > other Gammaproteobacteria > Alteromonas)
Derived from the reference map by orthology, which does not show that the pathway is active here.
Class: Genetic Information Processing > Replication and repair

Homologous recombination (HR) is essential for the accurate repair of DNA double-strand breaks (DSBs), potentially lethal lesions. HR takes place in the late S-G2 phase of the cell cycle and involves the generation of a single-stranded region of DNA, followed by strand invasion, formation of a Holliday junction, DNA synthesis using the intact strand as a template, branch migration and resolution. It is investigated that RecA/Rad51 family proteins play a central role. The breast cancer susceptibility protein Brca2 and the RecQ helicase BLM (Bloom syndrome mutated) are tumor suppressors that maintain genome integrity, at least in part, through HR.

[Genes]
- I635_03685: single-stranded-DNA-specific exonuclease RecJ [K07462; EC 3.1.-.-]
- I635_01130: single-strand binding protein [K03111]
- I635_06110: single-stranded DNA-binding protein [K03111]
- I635_00015: recombinational DNA repair ATPase [K03629]
- I635_03695: DNA repair protein RecO [K03584]
- I635_13130: recombination protein RecR [K06187]
- I635_04570: recombinase A [K03553]
- I635_00070: DNA polymerase I [K02335; EC 2.7.7.7]
- I635_06890: Holliday junction DNA helicase motor protein [K03550]
- ruvB (I635_06895): Holliday junction DNA helicase RuvB [K03551; EC 5.6.2.4]
- I635_06885: holliday junction resolvase [K01159; EC 3.1.21.10]
- I635_00725: ATP-dependent DNA helicase RecG [K03655; EC 5.6.2.4]
- I635_11900: exodeoxyribonuclease V subunit beta [K03582; EC 3.1.11.5]
- I635_11905: exodeoxyribonuclease V subunit gamma [K03583; EC 3.1.11.5]
- I635_11895: exodeoxyribonuclease V subunit alpha [K03581; EC 3.1.11.5]
- I635_04870: DNA polymerase III subunit alpha [K02337; EC 2.7.7.7]
- I635_00010: DNA polymerase III subunit beta [K02338; EC 2.7.7.7]
- I635_13150: DNA polymerase III subunits gamma and tau [K02343; EC 2.7.7.7]
- I635_09760: DNA polymerase III subunit delta [K02340; EC 2.7.7.7]
- I635_09115: DNA polymerase III subunit delta [K02341; EC 2.7.7.7]
- I635_08950: DNA polymerase III subunit epsilon [K02342; EC 2.7.7.7]
- I635_05790: DNA polymerase III subunit epsilon-like protein [K02342; EC 2.7.7.7]
- I635_19390: DNA polymerase III subunit epsilon [K02342; EC 2.7.7.7]
- I635_17430: DNA polymerase [K02342; EC 2.7.7.7]
- I635_15950: DNA polymerase III subunit chi [K02339; EC 2.7.7.7]
- I635_18235: primosome assembly protein PriA [K04066; EC 5.6.2.4]
- I635_20485: flavodoxin [K02317]
